Fructose and mannose metabolism in Francisella tularensis subsp. tularensis str. SCHU S4 substr. NR-28534
Subsystem of 1341656.4 (emmamglass/Bacterial_Pathogens_GENRE_Database), a genome-scale metabolic model of Francisella tularensis subsp. tularensis str. SCHU S4 substr. NR-28534. It holds 9 reactions and 10 genes.
The model file names no subsystems; reactions are grouped by the subsystem or pathway that their identifiers have in BiGG, VMH, KEGG or MetaCyc, so a group may be only a fragment of its pathway.
Identifiers like marf:CJ739_2575 are KEGG genes, often of other species, which seem to stand in for this genome's matching genes.

1. beta-D-Fructan fructohydrolase, EC 3.2.1.80
   Levan + H2O <=> D-Fructose  (cytosol)
   Genes: marf:CJ739_2575

2. Protein-N(pai)-phosphohistidine:sugar N(pai)-phosphotransferase, EC 2.7.1.69
   Protein N-pros-phosphohistidine + D-Fructose <=> D-fructose-1-phosphate + Protein histidine  (cytosol)
   Genes: aui:APT62_07080

3. D-Fructose 1-phosphate D-glyceraldehyde-3-phosphate-lyase, EC 4.1.2.13
   D-fructose-1-phosphate <=> Glycerone-phosphate + D-Glyceraldehyde  (cytosol)
   Genes: ftu:FTT_1365c

4. L-Fuculose-1-Phosphate Lactaldehyde-Lyase, EC 4.1.2.17
   L-Fuculose1-phosphate <=> L-Lactaldehyde + Glycerone-phosphate  (cytosol)
   Genes: axy:AXYL_04733

5. ATP:D-fructose 6-phosphotransferase, EC 2.7.1.1, 2.7.1.4
   ATP + D-Fructose <=> ADP + H+ + 6-O-phosphonato-beta-D-fructofuranose  (cytosol)
   Genes: ftu:FTT_1331

6. D-mannose-6-phosphate aldose-ketose-isomerase, EC 5.3.1.8
   D-mannose-6-phosphate <=> 6-O-phosphonato-beta-D-fructofuranose  (cytosol)
   Genes: ftq:RO31_1016

7. D-Mannose 6-phosphate 1,6-phosphomutase, EC 5.4.2.8
   D-Mannose1-phosphate <=> D-mannose-6-phosphate  (cytosol)
   Genes: ftu:FTT_1447c

8. Mannose-1-Phosphate Guanylyltransferase, EC 2.7.7.13
   GTP + D-Mannose1-phosphate => PPi + GDP-mannose  (cytosol)
   Genes: ful:C4N20_04100 or ftu:FTT_1448c

9. GDP-D-mannose 4,6-dehydratase, EC 4.2.1.47
   GDP-mannose => GDP-4-dehydro-D-rhamnose + H2O  (cytosol)
   Genes: hty:BN2458_PEG0800

Genes: marf:CJ739_2575, ftq:RO31_1016, ftu:FTT_1447c, ful:C4N20_04100, ftu:FTT_1448c, aui:APT62_07080, hty:BN2458_PEG0800, ftu:FTT_1331, axy:AXYL_04733, ftu:FTT_1365c